AGORA2 Escherichia coli P0305260 15: Fructose and mannose metabolism
Organism: Escherichia coli P0305260 15
18 reactions and 16 genes.

1. D-Fructose 1-Phosphate D-Glyceraldehyde-3-Phosphate-Lyase (FBA2), EC 4.1.2.13
   D-Fructose 1-phosphate <=> Dihydroxyacetone phosphate + D-Glyceraldehyde  (cytosol)
   Genes: ECP030526015_RS15840

2. L-fuculose 1-phosphate aldolase (FCLPA), EC 4.1.2.17
   L-Fuculose 1-phosphate <=> Dihydroxyacetone phosphate + (S)-lactaldehyde  (cytosol)
   Genes: ECP030526015_RS15080

3. Rhamnulose-1-phosphate aldolase (RMPA), EC 4.1.2.19
   L-Rhamnulose 1-phosphate <=> Dihydroxyacetone phosphate + (S)-lactaldehyde  (cytosol)
   Genes: ECP030526015_RS21215

4. L-fucose isomerase (FCI), EC 5.3.1.25
   L-fucose <=> L-fuculose  (cytosol)
   Genes: ECP030526015_RS15090

5. L-fuculokinase (FCLK), EC 2.7.1.51
   ATP + L-fuculose => ADP + L-Fuculose 1-phosphate + proton  (cytosol)
   Genes: ECP030526015_RS15095

6. Hexokinase (D-Mannose:ATP) (HEX4), EC 2.7.1.1, 2.7.1.7
   ATP + D-Mannose => ADP + proton + D-Mannose 6-phosphate  (cytosol)

7. Mannose-6-Phosphate Isomerase (MAN6PI), EC 5.3.1.8
   D-Mannose 6-phosphate <=> D-Fructose 6-phosphate  (cytosol)
   Genes: ECP030526015_RS11310 or ECP030526015_RS08765

8. mannitol-1-phosphate 5-dehydrogenase (M1PD), EC 1.1.1.17
   D-Mannitol 1-phosphate + Nicotinamide adenine dinucleotide <=> D-Fructose 6-phosphate + proton + Nicotinamide adenine dinucleotide - reduced  (cytosol)
   Genes: ECP030526015_RS19480

9. sorbitol-6-phosphate dehydrogenase (SBTPD), EC 1.1.1.140
   Nicotinamide adenine dinucleotide + D-Sorbitol 6-phosphate <=> D-Fructose 6-phosphate + proton + Nicotinamide adenine dinucleotide - reduced  (cytosol)
   Genes: ECP030526015_RS14515

10. Phosphomannomutase (PMANM), EC 5.4.2.8
   D-Mannose 1-phosphate <=> D-Mannose 6-phosphate  (cytosol)
   Genes: ECP030526015_RS11305

11. Mannose-1-Phosphate Guanylyltransferase (GDP) (MAN1PT2), EC 2.7.7.22
   GDP + proton + D-Mannose 1-phosphate => GDP-alpha-D-mannose(2-) + hydrogenphosphate  (cytosol)
   Genes: ECP030526015_RS11310

12. GDP-D-Mannose Dehydratase (GMAND), EC 4.2.1.47
   GDP-alpha-D-mannose(2-) => GDP-4-dehydro-6-deoxy-alpha-D-mannose(2-) + Water  (cytosol)
   Genes: ECP030526015_RS11330

13. GDP-L-Fucose Synthase (GFUCS), EC 1.1.1.271
   GDP-4-dehydro-6-deoxy-alpha-D-mannose(2-) + proton + Nicotinamide adenine dinucleotide phosphate - reduced => GDP-L-fucose(2-) + Nicotinamide adenine dinucleotide phosphate  (cytosol)
   Genes: ECP030526015_RS11325

14. Alpha-galactosidase (EC 3.2.1.22) (MANA4)
   Water + mannotriose (beta-1,4) <=> D-Galactose + Melibiose  (cytosol)
   Genes: ECP030526015_RS22300

15. L-rhamnose isomerase (RMI), EC 5.3.1.14
   L-Rhamnose <=> L-Rhamnulose  (cytosol)
   Genes: ECP030526015_RS21220

16. rhamnulokinase (RMK), EC 2.7.1.5
   ATP + L-Rhamnulose => ADP + proton + L-Rhamnulose 1-phosphate  (cytosol)
   Genes: ECP030526015_RS21225

17. xylose isomerase (XYLI2), EC 5.3.1.5
   D-glucose <=> D-Fructose  (cytosol)
   Genes: ECP030526015_RS19275

18. Hexokinase (D-Fructose:ATP) (HEX7), EC 2.7.1.1, 2.7.1.4
   ATP + D-Fructose => ADP + D-Fructose 6-phosphate + proton  (cytosol)

Genes: ECP030526015_RS15840, ECP030526015_RS15090, ECP030526015_RS15095, ECP030526015_RS15080, ECP030526015_RS11325, ECP030526015_RS11330, ECP030526015_RS19480, ECP030526015_RS11310, ECP030526015_RS08765, ECP030526015_RS22300, ECP030526015_RS11305, ECP030526015_RS21220, ECP030526015_RS21225, ECP030526015_RS21215, ECP030526015_RS14515, ECP030526015_RS19275